Bacteroides_fragilis_YCH46_SEED_model (yw595/SEED): Glycerol and Glycerol-3-phosphate Uptake and Utilization
Organism: Bacteroides fragilis YCH46
4 reactions and 3 genes.

- H2O + Glycerophosphoethanolamine <-> Glycerol-3-phosphate + Aminoethanol in the cytosol. sn-Glycero-3-phosphoethanolamine glycerophosphohydrolase (EC 3.1.4.46), encoded by (peg.2748) or (peg.4432).
- NADP + Glycerol-3-phosphate <-> NADPH + H+ + Glycerone-phosphate in the cytosol. sn-Glycerol-3-phosphate:NADP+ 2-oxidoreductase (EC 1.1.1.94), encoded by peg.3864.
- NAD + Glycerol-3-phosphate <-> NADH + H+ + Glycerone-phosphate in the cytosol. sn-Glycerol-3-phosphate:NAD+ 2-oxidoreductase (EC 1.1.1.8), encoded by peg.3864.
- H2O + Glycerophosphocholine <-> Glycerol-3-phosphate + Choline in the cytosol. sn-Glycero-3-phosphocholine glycerophosphohydrolase (EC 3.1.4.46), encoded by (peg.2748) or (peg.4432).